One subsystem of AGORA2 Fulvimarina pelagi DSM 15513, a genome-scale metabolic model of Fulvimarina pelagi DSM 15513, version 2.01: 4 reactions and 3 genes.

reaction | equation | compartment | EC | gene rule | PMID
Dimethylallyltranstransferase | Dimethylallyl diphosphate + Isopentenyl diphosphate → Geranyl diphosphate + Diphosphate | cytosol | 2.5.1.1 | unknown gene and AUL26_RS03955 and AUL26_RS06705 and unknown gene | -
Geranyltranstransferase | Geranyl diphosphate + Isopentenyl diphosphate → Farnesyl diphosphate + Diphosphate | cytosol | 2.5.1.10 | AUL26_RS03955 and unknown gene and AUL26_RS06705 and unknown gene | -
Farnesyltranstransferase | Farnesyl diphosphate + Isopentenyl diphosphate → 2-trans,6-trans,10-trans-geranylgeranyl diphosphate(3-) + Diphosphate | cytosol | 2.5.1.29 | AUL26_RS03955 | -
Farnesyltranstransferase (Trans, Trans, Cis-Geranylgeranyl Diphosphate-Generating) | Farnesyl diphosphate + Isopentenyl diphosphate → Diphosphate + trans,trans,cis-Geranylgeranyl diphosphate | cytosol | 2.5.1.- | AUL26_RS01900 | -

Subsystem: Cholesterol metabolism